One subsystem of AGORA2 Pseudomonas putida F1, a genome-scale metabolic model of Pseudomonas putida F1, version 2.01: 139 reactions and 37 genes (part 1 of 2).
Reactions are grouped by the subsystem they have in other AGORA2 strains.

1. 3-oxoacyl-[acyl-carrier-protein] synthase (n-C12:1), EC 2.3.1.41
   cis-dec-3-enoyl-[acyl-carrier protein] (n-C10:1) + proton + Malonyl-[acyl-carrier protein] -> 3-oxo-cis-dodec-5-enoyl-[acyl-carrier protein] + acyl carrier protein + Carbon dioxide  (cytoplasm)

2. 3-oxoacyl-[acyl-carrier-protein] synthase (n-C16:1), EC 2.3.1.41
   proton + Malonyl-[acyl-carrier protein] + cis-tetradec-7-enoyl-[acyl-carrier protein] (n-C14:1) -> 3-oxo-cis-palm-9-eoyl-[acyl-carrier protein] + acyl carrier protein + Carbon dioxide  (cytoplasm)

3. 3-oxoacyl-[acyl-carrier-protein] synthase (n-C18:1), EC 2.3.1.41
   proton + cis-hexadec-9-enoyl-[acyl-carrier protein] (n-C16:1) + Malonyl-[acyl-carrier protein] -> 3-oxo-cis-vacc-11-enoyl-[acyl-carrier protein] + acyl carrier protein + Carbon dioxide  (cytoplasm)

4. 2-methylpropionyl-ACPmalonyl-[acyl-carrier-protein] C-acyltransferase (decarboxylating), EC 2.3.1.41
   2-methylpropionyl-ACP,isobutyryl-ACP + proton + Malonyl-[acyl-carrier protein] -> 4-methyl-3-oxo-pentanoyl-ACP + acyl carrier protein + Carbon dioxide  (cytoplasm)
   Genes: (g.1033.peg.2315 or g.1033.peg.3569 or g.1033.peg.2298 or g.1033.peg.1281 or g.1033.peg.2613) and g.1033.peg.213

5. 4-methyl-3-oxo-pentanoyl-ACPNADP+ oxidoreductase, EC 1.1.1.100
   4-methyl-3-oxo-pentanoyl-ACP + proton + Nicotinamide adenine dinucleotide phosphate - reduced <-> 4-methyl-3-hydroxy-pentanoyl-ACP + Nicotinamide adenine dinucleotide phosphate  (cytoplasm)
   Genes: g.1033.peg.4220 or g.1033.peg.3411 or g.1033.peg.2062 or g.1033.peg.2167 or g.1033.peg.2241

6. 3-methylbutanoyl-ACPmalonyl-[acyl-carrier-protein] C-acyltransferase (decarboxylating), EC 2.3.1.41
   3-methylbutanoyl-ACP,isovaleryl-ACP + proton + Malonyl-[acyl-carrier protein] -> 5-methyl-3-oxo-hexanoyl-ACP + acyl carrier protein + Carbon dioxide  (cytoplasm)
   Genes: (g.1033.peg.2613 or g.1033.peg.2315 or g.1033.peg.3569 or g.1033.peg.1281 or g.1033.peg.2298) and g.1033.peg.213

7. 5-methyl-3-oxo-hexanoyl-ACPNADP+ oxidoreductase, EC 1.1.1.100
   5-methyl-3-oxo-hexanoyl-ACP + proton + Nicotinamide adenine dinucleotide phosphate - reduced <-> 5-methyl-3-hydroxy-hexanoyl-ACP + Nicotinamide adenine dinucleotide phosphate  (cytoplasm)
   Genes: g.1033.peg.2241 or g.1033.peg.3411 or g.1033.peg.4220 or g.1033.peg.2167 or g.1033.peg.2062

8. 5-methyl-3-hydroxy-hexanoyl-ACP hydro-lyase, EC 4.2.1.59
   5-methyl-3-hydroxy-hexanoyl-ACP -> 5-methyl-trans-hex-2-enoyl-ACP + Water  (cytoplasm)

9. 5mthex2eACP[c][e]:nad[c]P+ oxidoreductase (A-specific), EC 1.3.1.10
   5-methyl-trans-hex-2-enoyl-ACP + proton + Nicotinamide adenine dinucleotide phosphate - reduced -> 5-methyl-hexanoyl-ACP + Nicotinamide adenine dinucleotide phosphate  (cytoplasm)
   Genes: g.1033.peg.3863 or g.1033.peg.155

10. 5-methyl-hexanoyl-ACPmalonyl-[acyl-carrier-protein] C-acyltransferase (decarboxylating), EC 2.3.1.41
   5-methyl-hexanoyl-ACP + proton + Malonyl-[acyl-carrier protein] -> 7-methyl-3-oxo-octanoyl-ACP + acyl carrier protein + Carbon dioxide  (cytoplasm)
   Genes: (g.1033.peg.2613 or g.1033.peg.1281 or g.1033.peg.2298 or g.1033.peg.2315 or g.1033.peg.3569) and g.1033.peg.213

11. 7-methyl-3-oxo-octanoyl-ACPNADP+ oxidoreductase, EC 1.1.1.100
   7-methyl-3-oxo-octanoyl-ACP + proton + Nicotinamide adenine dinucleotide phosphate - reduced <-> 7-methyl-3-hydroxy-octanoyl-ACP + Nicotinamide adenine dinucleotide phosphate  (cytoplasm)
   Genes: g.1033.peg.4220 or g.1033.peg.3411 or g.1033.peg.2167 or g.1033.peg.2062 or g.1033.peg.2241

12. 7-methyl-3-hydroxy-octanoyl-ACP hydro-lyase, EC 4.2.1.59
   7-methyl-3-hydroxy-octanoyl-ACP -> 7-methyl-trans-oct-2-enoyl-ACP + Water  (cytoplasm)

13. 7mtoct2eACP[c][e]:nad[c]P+ oxidoreductase (A-specific), EC 1.3.1.10
   7-methyl-trans-oct-2-enoyl-ACP + proton + Nicotinamide adenine dinucleotide phosphate - reduced -> 7-methyl-octanoyl-ACP + Nicotinamide adenine dinucleotide phosphate  (cytoplasm)
   Genes: g.1033.peg.3863 or g.1033.peg.155

14. 7-methyl-octanoyl-ACPmalonyl-[acyl-carrier-protein] C-acyltransferase (decarboxylating), EC 2.3.1.41
   7-methyl-octanoyl-ACP + proton + Malonyl-[acyl-carrier protein] -> 9-methyl-3-oxo-decanoyl-ACP + acyl carrier protein + Carbon dioxide  (cytoplasm)
   Genes: (g.1033.peg.2613 or g.1033.peg.2315 or g.1033.peg.3569 or g.1033.peg.2298 or g.1033.peg.1281) and g.1033.peg.213

15. 9-methyl-3-oxo-decanoyl-ACPNADP+ oxidoreductase, EC 1.1.1.100
   9-methyl-3-oxo-decanoyl-ACP + proton + Nicotinamide adenine dinucleotide phosphate - reduced <-> 9-methyl-3-hydroxy-decanoyl-ACP + Nicotinamide adenine dinucleotide phosphate  (cytoplasm)
   Genes: g.1033.peg.2241 or g.1033.peg.2167 or g.1033.peg.2062 or g.1033.peg.4220 or g.1033.peg.3411

16. 9-methyl-3-hydroxy-decanoyl-ACP hydro-lyase, EC 4.2.1.59
   9-methyl-3-hydroxy-decanoyl-ACP -> 9-methyl-trans-dec-2-enoyl-ACP + Water  (cytoplasm)

17. 9mtdec2eACP[c][e]:nad[c]P+ oxidoreductase (A-specific, EC 1.3.1.10
   9-methyl-trans-dec-2-enoyl-ACP + proton + Nicotinamide adenine dinucleotide phosphate - reduced -> 9-methyl-decanoyl-ACP + Nicotinamide adenine dinucleotide phosphate  (cytoplasm)
   Genes: g.1033.peg.3863 or g.1033.peg.155

18. 9-methyl-decanoyl-ACPmalonyl-[acyl-carrier-protein] C-acyltransferase (decarboxylating), EC 2.3.1.41
   9-methyl-decanoyl-ACP + proton + Malonyl-[acyl-carrier protein] -> 11-methyl-3-oxo-dodecanoyl-ACP + acyl carrier protein + Carbon dioxide  (cytoplasm)
   Genes: (g.1033.peg.2315 or g.1033.peg.3569 or g.1033.peg.1281 or g.1033.peg.2298 or g.1033.peg.2613) and g.1033.peg.213

19. 11-methyl-3-oxo-dodecanoyl-ACPNADP+ oxidoreductase, EC 1.1.1.100
   11-methyl-3-oxo-dodecanoyl-ACP + proton + Nicotinamide adenine dinucleotide phosphate - reduced <-> 11-methyl-3-hydroxy-dodecanoyl-ACP + Nicotinamide adenine dinucleotide phosphate  (cytoplasm)
   Genes: g.1033.peg.2241 or g.1033.peg.4220 or g.1033.peg.3411 or g.1033.peg.2167 or g.1033.peg.2062

20. 11-methyl-3-hydroxy-dodecanoyl-ACP hydro-lyase, EC 4.2.1.59
   11-methyl-3-hydroxy-dodecanoyl-ACP -> 11-methyl-trans-dodec-2-enoyl-ACP + Water  (cytoplasm)

21. 11mtddec2eACP[c][e]:nad[c]P+ oxidoreductase (A-specific), EC 1.3.1.10
   11-methyl-trans-dodec-2-enoyl-ACP + proton + Nicotinamide adenine dinucleotide phosphate - reduced -> 11-methyl-dodecanoyl-ACP + Nicotinamide adenine dinucleotide phosphate  (cytoplasm)
   Genes: g.1033.peg.155 or g.1033.peg.3863

22. 11-methyl-dodecanoyl-ACPmalonyl-[acyl-carrier-protein] C-acyltransferase (decarboxylating), EC 2.3.1.41
   11-methyl-dodecanoyl-ACP + proton + Malonyl-[acyl-carrier protein] -> 13-methyl-3-oxo-tetra-decanoyl-ACP + acyl carrier protein + Carbon dioxide  (cytoplasm)
   Genes: (g.1033.peg.2613 or g.1033.peg.3569 or g.1033.peg.2315 or g.1033.peg.2298 or g.1033.peg.1281) and g.1033.peg.213

23. 13-methyl-3-oxo-tetra-decanoyl-ACPNADP+ oxidoreductase, EC 1.1.1.100
   13-methyl-3-oxo-tetra-decanoyl-ACP + proton + Nicotinamide adenine dinucleotide phosphate - reduced <-> 13-methyl-3-hydroxy-tetra-decanoyl-ACP + Nicotinamide adenine dinucleotide phosphate  (cytoplasm)
   Genes: g.1033.peg.3411 or g.1033.peg.4220 or g.1033.peg.2062 or g.1033.peg.2167 or g.1033.peg.2241

24. 13-methyl-3-hydroxy-tetra-decanoyl-ACP hydro-lyase, EC 4.2.1.59
   13-methyl-3-hydroxy-tetra-decanoyl-ACP -> 13-methyl-trans-tetra-dec-2-enoyl-ACP + Water  (cytoplasm)

25. 13mtmrs2eACP[c][e]:nad[c]P+ oxidoreductase (A-specific), EC 1.3.1.10
   13-methyl-trans-tetra-dec-2-enoyl-ACP + proton + Nicotinamide adenine dinucleotide phosphate - reduced -> 13-methyl-tetra-decanoyl-ACP + Nicotinamide adenine dinucleotide phosphate  (cytoplasm)
   Genes: g.1033.peg.3863 or g.1033.peg.155

26. 13-methyl-tetra-decanoyl-ACPmalonyl-[acyl-carrier-protein] C-acyltransferase (decarboxylating), EC 2.3.1.41
   13-methyl-tetra-decanoyl-ACP + proton + Malonyl-[acyl-carrier protein] -> 15-methyl-3-oxo-hexa-decanoyl-ACP + acyl carrier protein + Carbon dioxide  (cytoplasm)
   Genes: (g.1033.peg.3569 or g.1033.peg.2315 or g.1033.peg.1281 or g.1033.peg.2298 or g.1033.peg.2613) and g.1033.peg.213

27. 15-methyl-3-oxo-hexa-decanoyl-ACPNADP+ oxidoreductase, EC 1.1.1.100
   15-methyl-3-oxo-hexa-decanoyl-ACP + proton + Nicotinamide adenine dinucleotide phosphate - reduced <-> 15-methyl-3-hydroxy-hexa-decanoyl-ACP + Nicotinamide adenine dinucleotide phosphate  (cytoplasm)
   Genes: g.1033.peg.2241 or g.1033.peg.2167 or g.1033.peg.2062 or g.1033.peg.4220 or g.1033.peg.3411

28. 15-methyl-3-hydroxy-hexa-decanoyl-ACP hydro-lyase, EC 4.2.1.59
   15-methyl-3-hydroxy-hexa-decanoyl-ACP -> 15-methyl-trans-hexa-dec-2-enoyl-ACP + Water  (cytoplasm)

29. 15mtpalm2eACP[c][e]:nad[c]P+ oxidoreductase (A-specific), EC 1.3.1.10
   15-methyl-trans-hexa-dec-2-enoyl-ACP + proton + Nicotinamide adenine dinucleotide phosphate - reduced -> 15-methyl-hexa-decanoyl-ACP + Nicotinamide adenine dinucleotide phosphate  (cytoplasm)
   Genes: g.1033.peg.3863 or g.1033.peg.155

30. 4-methyl-3-oxo-hexanoyl-ACPmalonyl-[acyl-carrier-protein] C-acyltransferase (decarboxylating), EC 2.3.1.41
   2-methylbutanoyl-ACP,2-methylbutyryl-ACP + proton + Malonyl-[acyl-carrier protein] -> 4-methyl-3-oxo-hexanoyl-ACP + acyl carrier protein + Carbon dioxide  (cytoplasm)
   Genes: (g.1033.peg.3569 or g.1033.peg.2315 or g.1033.peg.2298 or g.1033.peg.1281 or g.1033.peg.2613) and g.1033.peg.213

31. 4-methyl-3-oxo-hexanoyl-ACPNADP+ oxidoreductase, EC 1.1.1.100
   4-methyl-3-oxo-hexanoyl-ACP + proton + Nicotinamide adenine dinucleotide phosphate - reduced <-> 4-methyl-3-hydroxy-hexanoyl-ACP + Nicotinamide adenine dinucleotide phosphate  (cytoplasm)
   Genes: g.1033.peg.3411 or g.1033.peg.4220 or g.1033.peg.2167 or g.1033.peg.2062 or g.1033.peg.2241

32. 4-methyl-3-hydroxy-hexanoyl-ACP hydro-lyase, EC 4.2.1.59
   4-methyl-3-hydroxy-hexanoyl-ACP -> 4-methyl-trans-hex-2-enoyl-ACP + Water  (cytoplasm)

33. 4mthex2eACP[c][e]:nad[c]P+ oxidoreductase (A-specific), EC 1.3.1.10
   4-methyl-trans-hex-2-enoyl-ACP + proton + Nicotinamide adenine dinucleotide phosphate - reduced -> 4-methyl-hexanoyl-ACP + Nicotinamide adenine dinucleotide phosphate  (cytoplasm)
   Genes: g.1033.peg.3863 or g.1033.peg.155

34. 4-methyl-hexanoyl-ACPmalonyl-[acyl-carrier-protein] C-acyltransferase (decarboxylating), EC 2.3.1.41
   4-methyl-hexanoyl-ACP + proton + Malonyl-[acyl-carrier protein] -> 6-methyl-3-oxo-octanoyl-ACP + acyl carrier protein + Carbon dioxide  (cytoplasm)
   Genes: g.1033.peg.213 and (g.1033.peg.2613 or g.1033.peg.2315 or g.1033.peg.3569 or g.1033.peg.1281 or g.1033.peg.2298)

35. 6-methyl-3-oxo-octanoyl-ACPNADP+ oxidoreductase, EC 1.1.1.100
   6-methyl-3-oxo-octanoyl-ACP + proton + Nicotinamide adenine dinucleotide phosphate - reduced <-> 6-methyl-3-hydroxy-octanoyl-ACP + Nicotinamide adenine dinucleotide phosphate  (cytoplasm)
   Genes: g.1033.peg.2241 or g.1033.peg.3411 or g.1033.peg.4220 or g.1033.peg.2167 or g.1033.peg.2062

36. 6-methyl-3-hydroxy-octanoyl-ACP hydro-lyase, EC 4.2.1.59
   6-methyl-3-hydroxy-octanoyl-ACP -> 6-methyl-trans-oct-2-enoyl-ACP + Water  (cytoplasm)

37. 6mtoct2eACP[c][e]:nad[c]P+ oxidoreductase (A-specific), EC 1.3.1.10
   6-methyl-trans-oct-2-enoyl-ACP + proton + Nicotinamide adenine dinucleotide phosphate - reduced -> 6-methyl-octanoyl-ACP + Nicotinamide adenine dinucleotide phosphate  (cytoplasm)
   Genes: g.1033.peg.3863 or g.1033.peg.155

38. 6-methyl-octanoyl-ACPmalonyl-[acyl-carrier-protein] C-acyltransferase (decarboxylating), EC 2.3.1.41
   6-methyl-octanoyl-ACP + proton + Malonyl-[acyl-carrier protein] -> 8-methyl-3-oxo-decanoyl-ACP + acyl carrier protein + Carbon dioxide  (cytoplasm)
   Genes: g.1033.peg.213 and (g.1033.peg.2613 or g.1033.peg.2315 or g.1033.peg.3569 or g.1033.peg.2298 or g.1033.peg.1281)

39. 8-methyl-3-oxo-decanoyl-ACPNADP+ oxidoreductase, EC 1.1.1.100
   8-methyl-3-oxo-decanoyl-ACP + proton + Nicotinamide adenine dinucleotide phosphate - reduced <-> 8-methyl-3-hydroxy-decanoyl-ACP + Nicotinamide adenine dinucleotide phosphate  (cytoplasm)
   Genes: g.1033.peg.2241 or g.1033.peg.3411 or g.1033.peg.4220 or g.1033.peg.2062 or g.1033.peg.2167

40. 8-methyl-3-hydroxy-decanoyl-ACP hydro-lyase, EC 4.2.1.59
   8-methyl-3-hydroxy-decanoyl-ACP -> 8-methyl-trans-dec-2-enoyl-ACP + Water  (cytoplasm)

41. 8mtdec2eACP[c][e]:nad[c]P+ oxidoreductase (A-specific), EC 1.3.1.10
   8-methyl-trans-dec-2-enoyl-ACP + proton + Nicotinamide adenine dinucleotide phosphate - reduced -> 8-methyl-decanoyl-ACP + Nicotinamide adenine dinucleotide phosphate  (cytoplasm)
   Genes: g.1033.peg.3863 or g.1033.peg.155

42. 8-methyl-decanoyl-ACPmalonyl-[acyl-carrier-protein] C-acyltransferase (decarboxylating), EC 2.3.1.41
   8-methyl-decanoyl-ACP + proton + Malonyl-[acyl-carrier protein] -> 10-methyl-3-oxo-dodecanoyl-ACP + acyl carrier protein + Carbon dioxide  (cytoplasm)
   Genes: (g.1033.peg.2315 or g.1033.peg.3569 or g.1033.peg.2298 or g.1033.peg.1281 or g.1033.peg.2613) and g.1033.peg.213

43. 10-methyl-3-oxo-dodecanoyl-ACPNADP+ oxidoreductase, EC 1.1.1.100
   10-methyl-3-oxo-dodecanoyl-ACP + proton + Nicotinamide adenine dinucleotide phosphate - reduced <-> 10-methyl-3-hydroxy-dodecanoyl-ACP + Nicotinamide adenine dinucleotide phosphate  (cytoplasm)
   Genes: g.1033.peg.2241 or g.1033.peg.2062 or g.1033.peg.2167 or g.1033.peg.4220 or g.1033.peg.3411

44. 10-methyl-3-hydroxy-dodecanoyl-ACP hydro-lyase, EC 4.2.1.59
   10-methyl-3-hydroxy-dodecanoyl-ACP -> 10-methyl-trans-dodec-2-enoyl-ACP + Water  (cytoplasm)

45. 10mtddec2eACP[c][e]:nad[c]P+ oxidoreductase (A-specific), EC 1.3.1.10
   10-methyl-trans-dodec-2-enoyl-ACP + proton + Nicotinamide adenine dinucleotide phosphate - reduced -> 10-methyl-dodecanoyl-ACP + Nicotinamide adenine dinucleotide phosphate  (cytoplasm)
   Genes: g.1033.peg.3863 or g.1033.peg.155

46. 10-methyl-dodecanoyl-ACPmalonyl-[acyl-carrier-protein] C-acyltransferase (decarboxylating), EC 2.3.1.41
   10-methyl-dodecanoyl-ACP + proton + Malonyl-[acyl-carrier protein] -> 12-methyl-3-oxo-tetra-decanoyl-ACP + acyl carrier protein + Carbon dioxide  (cytoplasm)
   Genes: (g.1033.peg.2298 or g.1033.peg.1281 or g.1033.peg.2315 or g.1033.peg.3569 or g.1033.peg.2613) and g.1033.peg.213

47. 12-methyl-3-oxo-tetra-decanoyl-ACPNADP+ oxidoreductase, EC 1.1.1.100
   12-methyl-3-oxo-tetra-decanoyl-ACP + proton + Nicotinamide adenine dinucleotide phosphate - reduced <-> 12-methyl-3-hydroxy-tetra-decanoyl-ACP + Nicotinamide adenine dinucleotide phosphate  (cytoplasm)
   Genes: g.1033.peg.4220 or g.1033.peg.3411 or g.1033.peg.2167 or g.1033.peg.2062 or g.1033.peg.2241

48. 12-methyl-3-hydroxy-tetra-decanoyl-ACP hydro-lyase, EC 4.2.1.59
   12-methyl-3-hydroxy-tetra-decanoyl-ACP -> 12-methyl-trans-tetra-dec-2-enoyl-ACP + Water  (cytoplasm)

49. 12mtmrs2eACP[c][e]:nad[c]P+ oxidoreductase (A-specific), EC 1.3.1.10
   12-methyl-trans-tetra-dec-2-enoyl-ACP + proton + Nicotinamide adenine dinucleotide phosphate - reduced -> 12-methyl-tetra-decanoyl-ACP + Nicotinamide adenine dinucleotide phosphate  (cytoplasm)
   Genes: g.1033.peg.3863 or g.1033.peg.155

50. 12-methyl-tetra-decanoyl-ACPmalonyl-[acyl-carrier-protein] C-acyltransferase (decarboxylating), EC 2.3.1.41
   12-methyl-tetra-decanoyl-ACP + proton + Malonyl-[acyl-carrier protein] -> 14-methyl-3-oxo-hexa-decanoyl-ACP + acyl carrier protein + Carbon dioxide  (cytoplasm)
   Genes: g.1033.peg.213 and (g.1033.peg.2613 or g.1033.peg.3569 or g.1033.peg.2315 or g.1033.peg.1281 or g.1033.peg.2298)

51. 14-methyl-3-oxo-hexa-decanoyl-ACPNADP+ oxidoreductase, EC 1.1.1.100
   14-methyl-3-oxo-hexa-decanoyl-ACP + proton + Nicotinamide adenine dinucleotide phosphate - reduced <-> 14-methyl-3-hydroxy-hexa-decanoyl-ACP + Nicotinamide adenine dinucleotide phosphate  (cytoplasm)
   Genes: g.1033.peg.2167 or g.1033.peg.2062 or g.1033.peg.3411 or g.1033.peg.4220 or g.1033.peg.2241

52. 14-methyl-3-hydroxy-hexa-decanoyl-ACP hydro-lyase, EC 4.2.1.59
   14-methyl-3-hydroxy-hexa-decanoyl-ACP -> 14-methyl-trans-hexa-dec-2-enoyl-ACP + Water  (cytoplasm)

53. 14mtpalm2eACP[c][e]:nad[c]P+ oxidoreductase (A-specific), EC 1.3.1.10
   14-methyl-trans-hexa-dec-2-enoyl-ACP + proton + Nicotinamide adenine dinucleotide phosphate - reduced -> 14-methyl-hexa-decanoyl-ACP + Nicotinamide adenine dinucleotide phosphate  (cytoplasm)
   Genes: g.1033.peg.3863 or g.1033.peg.155

54. 10mtundec2eACP[c][e]:nad[c]P+ oxidoreductase (A-specific), EC 1.3.1.10
   10-methyl-trans-undec-2-enoyl-ACP + proton + Nicotinamide adenine dinucleotide phosphate - reduced -> 10-methyl-undecanoyl-ACP + Nicotinamide adenine dinucleotide phosphate  (cytoplasm)
   Genes: g.1033.peg.3863 or g.1033.peg.155

55. 10-methyl-undecanoyl-ACPmalonyl-[acyl-carrier-protein] C-acyltransferase (decarboxylating), EC 2.3.1.41
   10-methyl-undecanoyl-ACP + proton + Malonyl-[acyl-carrier protein] -> 12-methyl-3-oxo-tridecanoyl-ACP + acyl carrier protein + Carbon dioxide  (cytoplasm)
   Genes: g.1033.peg.213 and (g.1033.peg.3569 or g.1033.peg.2315 or g.1033.peg.2298 or g.1033.peg.1281 or g.1033.peg.2613)

56. 12-methyl-3-oxo-tridecanoyl-ACPNADP+ oxidoreductase, EC 1.1.1.100
   12-methyl-3-oxo-tridecanoyl-ACP + proton + Nicotinamide adenine dinucleotide phosphate - reduced <-> 12-methyl-3-hydroxy-tridecanoyl-ACP + Nicotinamide adenine dinucleotide phosphate  (cytoplasm)
   Genes: g.1033.peg.4220 or g.1033.peg.3411 or g.1033.peg.2167 or g.1033.peg.2062 or g.1033.peg.2241

57. enoyl-[acyl-carrier-protein] reductase (NADH) (n-C12:1), EC 1.3.1.9
   proton + Nicotinamide adenine dinucleotide - reduced + trans-3-cis-5-dodecenoyl-[acyl-carrier protein] -> cis-dodec-5-enoyl-[acyl-carrier protein] (n-C12:1) + Nicotinamide adenine dinucleotide  (cytoplasm)

58. 3-oxoacyl-[acyl-carrier-protein] synthase (n-C14:1), EC 2.3.1.41
   cis-dodec-5-enoyl-[acyl-carrier protein] (n-C12:1) + proton + Malonyl-[acyl-carrier protein] -> 3-oxo-cis-myristol-7-eoyl-[acyl-carrier protein] + acyl carrier protein + Carbon dioxide  (cytoplasm)

59. 12mttritec2eACP[c][e]:nad[c]P+ oxidoreductase (A-specific), EC 1.3.1.10
   12-methyl-trans-tridec-2-enoyl-ACP + proton + Nicotinamide adenine dinucleotide phosphate - reduced -> 12-methyl-tridecanoyl-ACP + Nicotinamide adenine dinucleotide phosphate  (cytoplasm)
   Genes: g.1033.peg.3863 or g.1033.peg.155

60. 12-methyl-tridecanoyl-ACPmalonyl-[acyl-carrier-protein] C-acyltransferase (decarboxylating), EC 2.3.1.41
   12-methyl-tridecanoyl-ACP + proton + Malonyl-[acyl-carrier protein] -> 14-methyl-3-oxo-pentadecanoyl-ACP + acyl carrier protein + Carbon dioxide  (cytoplasm)
   Genes: g.1033.peg.213 and (g.1033.peg.2613 or g.1033.peg.2315 or g.1033.peg.3569 or g.1033.peg.1281 or g.1033.peg.2298)

61. 14-methyl-3-oxo-pentadecanoyl-ACPNADP+ oxidoreductase, EC 1.1.1.100
   14-methyl-3-oxo-pentadecanoyl-ACP + proton + Nicotinamide adenine dinucleotide phosphate - reduced <-> 14-methyl-3-hydroxy-pentadecanoyl-ACP + Nicotinamide adenine dinucleotide phosphate  (cytoplasm)
   Genes: g.1033.peg.3411 or g.1033.peg.4220 or g.1033.peg.2062 or g.1033.peg.2167 or g.1033.peg.2241

62. 14mtpentdec2eACP[c][e]:nad[c]P+ oxidoreductase (A-specific), EC 1.3.1.10
   14-methyl-trans-pentadec-2-enoyl-ACP + proton + Nicotinamide adenine dinucleotide phosphate - reduced -> 14-methyl-pentadecanoyl-ACP + Nicotinamide adenine dinucleotide phosphate  (cytoplasm)
   Genes: g.1033.peg.3863 or g.1033.peg.155

63. 4mtpent2eACP[c][e]:nad[c]P+ oxidoreductase (A-specific), EC 1.3.1.10
   4-methyl-trans-pent-2-enoyl-ACP + proton + Nicotinamide adenine dinucleotide phosphate - reduced -> 4-methyl-pentanoyl-ACP + Nicotinamide adenine dinucleotide phosphate  (cytoplasm)
   Genes: g.1033.peg.3863 or g.1033.peg.155

64. 4-methyl-pentanoyl-ACPmalonyl-[acyl-carrier-protein] C-acyltransferase (decarboxylating), EC 2.3.1.41
   4-methyl-pentanoyl-ACP + proton + Malonyl-[acyl-carrier protein] -> 6-methyl-3-oxo-heptanoyl-ACP + acyl carrier protein + Carbon dioxide  (cytoplasm)
   Genes: g.1033.peg.213 and (g.1033.peg.1281 or g.1033.peg.2298 or g.1033.peg.2315 or g.1033.peg.3569 or g.1033.peg.2613)

65. 6-methyl-3-oxo-heptanoyl-ACPNADP+ oxidoreductase, EC 1.1.1.100
   6-methyl-3-oxo-heptanoyl-ACP + proton + Nicotinamide adenine dinucleotide phosphate - reduced <-> 6-methyl-3-hydroxy-heptanoyl-ACP + Nicotinamide adenine dinucleotide phosphate  (cytoplasm)
   Genes: g.1033.peg.2241 or g.1033.peg.2062 or g.1033.peg.2167 or g.1033.peg.3411 or g.1033.peg.4220

66. 6mthept2eACP[c][e]:nad[c]P+ oxidoreductase (A-specific), EC 1.3.1.10
   6-methyl-trans-hept-2-enoyl-ACP + proton + Nicotinamide adenine dinucleotide phosphate - reduced -> 6-methyl-heptanoyl-ACP + Nicotinamide adenine dinucleotide phosphate  (cytoplasm)
   Genes: g.1033.peg.3863 or g.1033.peg.155

67. 6-methyl-heptanoyl-ACPmalonyl-[acyl-carrier-protein] C-acyltransferase (decarboxylating), EC 2.3.1.41
   6-methyl-heptanoyl-ACP + proton + Malonyl-[acyl-carrier protein] -> 8-methyl-3-oxo-nonanoyl-ACP + acyl carrier protein + Carbon dioxide  (cytoplasm)
   Genes: (g.1033.peg.2613 or g.1033.peg.2315 or g.1033.peg.3569 or g.1033.peg.2298 or g.1033.peg.1281) and g.1033.peg.213

68. 8-methyl-3-oxo-nonanoyl-ACPNADP+ oxidoreductase, EC 1.1.1.100
   8-methyl-3-oxo-nonanoyl-ACP + proton + Nicotinamide adenine dinucleotide phosphate - reduced <-> 8-methyl-3-hydroxy-nonanoyl-ACP + Nicotinamide adenine dinucleotide phosphate  (cytoplasm)
   Genes: g.1033.peg.2241 or g.1033.peg.4220 or g.1033.peg.3411 or g.1033.peg.2062 or g.1033.peg.2167

69. 8mtnon2eACP[c][e]:nad[c]P+ oxidoreductase (A-specific), EC 1.3.1.10
   8-methyl-trans-non-2-enoyl-ACP + proton + Nicotinamide adenine dinucleotide phosphate - reduced -> 8-methyl-nonanoyl-ACP + Nicotinamide adenine dinucleotide phosphate  (cytoplasm)
   Genes: g.1033.peg.3863 or g.1033.peg.155

70. 8-methyl-nonanoyl-ACPmalonyl-[acyl-carrier-protein] C-acyltransferase (decarboxylating), EC 2.3.1.41
   8-methyl-nonanoyl-ACP + proton + Malonyl-[acyl-carrier protein] -> 10-methyl-3-oxo-undecanoyl-ACP + acyl carrier protein + Carbon dioxide  (cytoplasm)
   Genes: (g.1033.peg.3569 or g.1033.peg.2315 or g.1033.peg.1281 or g.1033.peg.2298 or g.1033.peg.2613) and g.1033.peg.213

Subsystem: Fatty acid synthesis